A KEGG organism pathway
Organism: Limnobacter profundi (Prokaryotes > Bacteria > Betaproteobacteria > Limnobacter)
The steps and any description are KEGG's general ones. This genome's genes are matched to them by orthology.

Reaction sequence 1
1) Sulfate => Adenylyl sulfate. ATP + Sulfate <=> Diphosphate + Adenylyl sulfate (R00529, EC 2.7.7.4). Catalysed by sulfate adenylyltransferase subunit 1: HKT17_12175; sulfate adenylyltransferase subunit 2: cysD (HKT17_12170).
2) Adenylyl sulfate => 3'-Phosphoadenylyl sulfate. ATP + Adenylyl sulfate <=> ADP + 3'-Phosphoadenylyl sulfate (R00509, EC 2.7.1.25). Catalysed by adenylylsulfate kinase: cysC (HKT17_13240).
3) 3'-Phosphoadenylyl sulfate => Sulfite. Thioredoxin + 3'-Phosphoadenylyl sulfate <=> Thioredoxin disulfide + Sulfite + Adenosine 3',5'-bisphosphate (R02021, EC 1.8.4.8). Catalysed by phosphoadenosine phosphosulfate reductase: HKT17_12165.
4) Sulfite => Hydrogen sulfide. Hydrogen sulfide + 3 NADP+ + 3 H2O <=> Sulfite + 3 NADPH + 3 H+ (R00858, EC 1.8.1.2). Catalysed by sulfite reductase (NADPH) hemoprotein beta-component: HKT17_12155.

Further reactions
- Thiosulfate => Sulfate. Thiosulfate + 5 H2O + 8 Ferricytochrome c <=> 2 Sulfate + 8 Ferrocytochrome c + 10 H+ (R10151). Catalysed by L-cysteine S-thiosulfotransferase: soxA (HKT17_06700); L-cysteine S-thiosulfotransferase: soxX (HKT17_06705); S-sulfosulfanyl-L-cysteine sulfohydrolase: soxB (HKT17_06710); sulfane dehydrogenase subunit SoxC: soxC (HKT17_06680); sulfur-oxidizing protein SoxY: HKT17_04255, soxY (HKT17_06690); sulfur-oxidizing protein SoxZ: soxZ (HKT17_06695).
- Hydrogen sulfide => Sulfur. Hydrogen sulfide + 2 Ferricytochrome c <=> Sulfur + 2 Ferrocytochrome c + 2 H+ (R09499, EC 1.8.2.3). Catalysed by sulfide dehydrogenase [flavocytochrome c] flavoprotein chain: HKT17_04560; cytochrome subunit of sulfide dehydrogenase: HKT17_04565.

Name of this pathway: Sulfur cycle - Limnobacter profundi
KEGG pathway limn01320
Class: Pathway map

Sulfur is one of the six most common chemical elements CHNOPS that constitute living organisms. This map shows a biogeochemical cycle of sulfur compounds and how different microorganisms are responsible for chemical transformations under different environments including atmospheric, hydrospheric and lithospheric environments. Details of chemical reactions and responsible enzymes are shown in map00920 for Sulfur metabolism. Here chemical transformations are represented by KEGG modules, including sulfur reduction from elemental sulfur to hydrogen sulfide by sulfur-reducing bacteria and archaea, sulfide oxidation from hydrogen sulfide to elemental sulfur by sulfur-oxidizing phototrophs, sulfur oxidataion from thiosulfate to sulfate by sulfur-oxidizing chemotrophs, dissimilatory sulfate reduction by sulfate-reducing bacteria and archaea, and assimilatory sulfate reduction by both prokaryotes and eukaryotes excluding animals.

Modules complete in this genome
- Sulfur oxidation, SOX system, thiosulfate => sulfate (M00595)
- Sulfide oxidation, sulfide => sulfur (M00985)
